Organism: Homo sapiens

Associated metabolites
PC(22:2(13Z,16Z)/P-18:0); PC(22:2(13Z,16Z)/P-18:1(11Z)); PC(22:2(13Z,16Z)/P-18:1(9Z)); PC(22:4(7Z,10Z,13Z,16Z)/14:0); PC(22:4(7Z,10Z,13Z,16Z)/14:1(9Z)); PC(22:4(7Z,10Z,13Z,16Z)/15:0); PC(22:4(7Z,10Z,13Z,16Z)/16:0); PC(22:4(7Z,10Z,13Z,16Z)/16:1(9Z)); PC(22:4(7Z,10Z,13Z,16Z)/18:0); PC(22:4(7Z,10Z,13Z,16Z)/18:1(11Z)); PC(22:4(7Z,10Z,13Z,16Z)/18:1(9Z)); PC(22:4(7Z,10Z,13Z,16Z)/18:2(9Z,12Z)); PC(22:4(7Z,10Z,13Z,16Z)/18:3(6Z,9Z,12Z)); PC(22:4(7Z,10Z,13Z,16Z)/18:3(9Z,12Z,15Z)); PC(22:4(7Z,10Z,13Z,16Z)/18:4(6Z,9Z,12Z,15Z)); PC(22:4(7Z,10Z,13Z,16Z)/20:0); PC(22:4(7Z,10Z,13Z,16Z)/20:1(11Z)); PC(22:4(7Z,10Z,13Z,16Z)/20:2(11Z,14Z)); PC(22:4(7Z,10Z,13Z,16Z)/20:3(5Z,8Z,11Z)); PC(22:4(7Z,10Z,13Z,16Z)/20:3(8Z,11Z,14Z)); PC(22:4(7Z,10Z,13Z,16Z)/20:4(5Z,8Z,11Z,14Z)); PC(22:4(7Z,10Z,13Z,16Z)/20:4(8Z,11Z,14Z,17Z)); PC(22:4(7Z,10Z,13Z,16Z)/20:5(5Z,8Z,11Z,14Z,17Z)); PC(22:4(7Z,10Z,13Z,16Z)/22:0); PC(22:4(7Z,10Z,13Z,16Z)/22:1(13Z)); PC(22:4(7Z,10Z,13Z,16Z)/22:2(13Z,16Z)); PC(22:4(7Z,10Z,13Z,16Z)/22:4(7Z,10Z,13Z,16Z)); PC(22:4(7Z,10Z,13Z,16Z)/22:5(4Z,7Z,10Z,13Z,16Z)); PC(22:4(7Z,10Z,13Z,16Z)/22:5(7Z,10Z,13Z,16Z,19Z)); PC(22:4(7Z,10Z,13Z,16Z)/22:6(4Z,7Z,10Z,13Z,16Z,19Z)); PC(22:4(7Z,10Z,13Z,16Z)/24:0); PC(22:4(7Z,10Z,13Z,16Z)/24:1(15Z)); PC(22:4(7Z,10Z,13Z,16Z)/P-16:0); PC(22:4(7Z,10Z,13Z,16Z)/P-18:0); PC(22:4(7Z,10Z,13Z,16Z)/P-18:1(11Z)); PC(22:4(7Z,10Z,13Z,16Z)/P-18:1(9Z)); PC(22:5(4Z,7Z,10Z,13Z,16Z)/14:0); PC(22:5(4Z,7Z,10Z,13Z,16Z)/14:1(9Z)); PC(22:5(4Z,7Z,10Z,13Z,16Z)/15:0); PC(22:5(4Z,7Z,10Z,13Z,16Z)/16:0); PC(22:5(4Z,7Z,10Z,13Z,16Z)/16:1(9Z)); PC(22:5(4Z,7Z,10Z,13Z,16Z)/18:0); PC(22:5(4Z,7Z,10Z,13Z,16Z)/18:1(11Z)); PC(22:5(4Z,7Z,10Z,13Z,16Z)/18:1(9Z)); PC(22:5(4Z,7Z,10Z,13Z,16Z)/18:2(9Z,12Z)); PC(22:5(4Z,7Z,10Z,13Z,16Z)/18:3(6Z,9Z,12Z)); PC(22:5(4Z,7Z,10Z,13Z,16Z)/18:3(9Z,12Z,15Z)); PC(22:5(4Z,7Z,10Z,13Z,16Z)/18:4(6Z,9Z,12Z,15Z)); PC(22:5(4Z,7Z,10Z,13Z,16Z)/20:0); PC(22:5(4Z,7Z,10Z,13Z,16Z)/20:1(11Z)); PC(22:5(4Z,7Z,10Z,13Z,16Z)/20:2(11Z,14Z)); PC(22:5(4Z,7Z,10Z,13Z,16Z)/20:3(5Z,8Z,11Z)); PC(22:5(4Z,7Z,10Z,13Z,16Z)/20:3(8Z,11Z,14Z)); PC(22:5(4Z,7Z,10Z,13Z,16Z)/20:4(5Z,8Z,11Z,14Z)); PC(22:5(4Z,7Z,10Z,13Z,16Z)/20:4(8Z,11Z,14Z,17Z)); PC(22:5(4Z,7Z,10Z,13Z,16Z)/20:5(5Z,8Z,11Z,14Z,17Z)); PC(22:5(4Z,7Z,10Z,13Z,16Z)/22:0); PC(22:5(4Z,7Z,10Z,13Z,16Z)/22:1(13Z)); PC(22:5(4Z,7Z,10Z,13Z,16Z)/22:2(13Z,16Z)); PC(22:5(4Z,7Z,10Z,13Z,16Z)/22:4(7Z,10Z,13Z,16Z)); PC(22:5(4Z,7Z,10Z,13Z,16Z)/22:5(4Z,7Z,10Z,13Z,16Z)); PC(22:5(4Z,7Z,10Z,13Z,16Z)/22:5(7Z,10Z,13Z,16Z,19Z)); PC(22:5(4Z,7Z,10Z,13Z,16Z)/22:6(4Z,7Z,10Z,13Z,16Z,19Z)); PC(22:5(4Z,7Z,10Z,13Z,16Z)/24:0); PC(22:5(4Z,7Z,10Z,13Z,16Z)/24:1(15Z)); PC(22:5(4Z,7Z,10Z,13Z,16Z)/P-16:0); PC(22:5(4Z,7Z,10Z,13Z,16Z)/P-18:0); PC(22:5(4Z,7Z,10Z,13Z,16Z)/P-18:1(11Z)); PC(22:5(4Z,7Z,10Z,13Z,16Z)/P-18:1(9Z)); PC(22:5(7Z,10Z,13Z,16Z,19Z)/14:0); PC(22:5(7Z,10Z,13Z,16Z,19Z)/14:1(9Z)); PC(22:5(7Z,10Z,13Z,16Z,19Z)/15:0); PC(22:5(7Z,10Z,13Z,16Z,19Z)/16:0); PC(22:5(7Z,10Z,13Z,16Z,19Z)/16:1(9Z)); PC(22:5(7Z,10Z,13Z,16Z,19Z)/18:0); PC(22:5(7Z,10Z,13Z,16Z,19Z)/18:1(11Z)); PC(22:5(7Z,10Z,13Z,16Z,19Z)/18:1(9Z)); PC(22:5(7Z,10Z,13Z,16Z,19Z)/18:2(9Z,12Z)); PC(22:5(7Z,10Z,13Z,16Z,19Z)/18:3(6Z,9Z,12Z)); PC(22:5(7Z,10Z,13Z,16Z,19Z)/18:3(9Z,12Z,15Z)); PC(22:5(7Z,10Z,13Z,16Z,19Z)/18:4(6Z,9Z,12Z,15Z)); PC(22:5(7Z,10Z,13Z,16Z,19Z)/20:0); PC(22:5(7Z,10Z,13Z,16Z,19Z)/20:1(11Z)); PC(22:5(7Z,10Z,13Z,16Z,19Z)/20:2(11Z,14Z)); PC(22:5(7Z,10Z,13Z,16Z,19Z)/20:3(5Z,8Z,11Z)); PC(22:5(7Z,10Z,13Z,16Z,19Z)/20:3(8Z,11Z,14Z)); PC(22:5(7Z,10Z,13Z,16Z,19Z)/20:4(5Z,8Z,11Z,14Z)); PC(22:5(7Z,10Z,13Z,16Z,19Z)/20:4(8Z,11Z,14Z,17Z)); PC(22:5(7Z,10Z,13Z,16Z,19Z)/20:5(5Z,8Z,11Z,14Z,17Z)); PC(22:5(7Z,10Z,13Z,16Z,19Z)/22:0); PC(22:5(7Z,10Z,13Z,16Z,19Z)/22:1(13Z)); PC(22:5(7Z,10Z,13Z,16Z,19Z)/22:2(13Z,16Z)); PC(22:5(7Z,10Z,13Z,16Z,19Z)/22:4(7Z,10Z,13Z,16Z)); PC(22:5(7Z,10Z,13Z,16Z,19Z)/22:5(4Z,7Z,10Z,13Z,16Z)); PC(22:5(7Z,10Z,13Z,16Z,19Z)/22:5(7Z,10Z,13Z,16Z,19Z)); PC(22:5(7Z,10Z,13Z,16Z,19Z)/22:6(4Z,7Z,10Z,13Z,16Z,19Z)); PC(22:5(7Z,10Z,13Z,16Z,19Z)/24:0); PC(22:5(7Z,10Z,13Z,16Z,19Z)/24:1(15Z)); PC(22:5(7Z,10Z,13Z,16Z,19Z)/P-16:0); PC(22:5(7Z,10Z,13Z,16Z,19Z)/P-18:0); PC(22:5(7Z,10Z,13Z,16Z,19Z)/P-18:1(11Z)); PC(22:5(7Z,10Z,13Z,16Z,19Z)/P-18:1(9Z)); PC(22:6(4Z,7Z,10Z,13Z,16Z,19Z)/14:0); PC(22:6(4Z,7Z,10Z,13Z,16Z,19Z)/14:1(9Z)); PC(22:6(4Z,7Z,10Z,13Z,16Z,19Z)/15:0); PC(22:6(4Z,7Z,10Z,13Z,16Z,19Z)/16:0); PC(22:6(4Z,7Z,10Z,13Z,16Z,19Z)/16:1(9Z)); PC(22:6(4Z,7Z,10Z,13Z,16Z,19Z)/18:0); PC(22:6(4Z,7Z,10Z,13Z,16Z,19Z)/18:1(11Z)); PC(22:6(4Z,7Z,10Z,13Z,16Z,19Z)/18:1(9Z)); PC(22:6(4Z,7Z,10Z,13Z,16Z,19Z)/18:2(9Z,12Z)); PC(22:6(4Z,7Z,10Z,13Z,16Z,19Z)/18:3(6Z,9Z,12Z)); PC(22:6(4Z,7Z,10Z,13Z,16Z,19Z)/18:3(9Z,12Z,15Z)); PC(22:6(4Z,7Z,10Z,13Z,16Z,19Z)/18:4(6Z,9Z,12Z,15Z)); PC(22:6(4Z,7Z,10Z,13Z,16Z,19Z)/20:0); PC(22:6(4Z,7Z,10Z,13Z,16Z,19Z)/20:1(11Z)); PC(22:6(4Z,7Z,10Z,13Z,16Z,19Z)/20:2(11Z,14Z)); PC(22:6(4Z,7Z,10Z,13Z,16Z,19Z)/20:3(5Z,8Z,11Z)); PC(22:6(4Z,7Z,10Z,13Z,16Z,19Z)/20:3(8Z,11Z,14Z)); PC(22:6(4Z,7Z,10Z,13Z,16Z,19Z)/20:4(5Z,8Z,11Z,14Z)); PC(22:6(4Z,7Z,10Z,13Z,16Z,19Z)/20:4(8Z,11Z,14Z,17Z)); PC(22:6(4Z,7Z,10Z,13Z,16Z,19Z)/20:5(5Z,8Z,11Z,14Z,17Z)); PC(22:6(4Z,7Z,10Z,13Z,16Z,19Z)/22:0); PC(22:6(4Z,7Z,10Z,13Z,16Z,19Z)/22:1(13Z)); PC(22:6(4Z,7Z,10Z,13Z,16Z,19Z)/22:2(13Z,16Z)); PC(22:6(4Z,7Z,10Z,13Z,16Z,19Z)/22:4(7Z,10Z,13Z,16Z)); PC(22:6(4Z,7Z,10Z,13Z,16Z,19Z)/22:5(4Z,7Z,10Z,13Z,16Z)); PC(22:6(4Z,7Z,10Z,13Z,16Z,19Z)/22:5(7Z,10Z,13Z,16Z,19Z)); PC(22:6(4Z,7Z,10Z,13Z,16Z,19Z)/22:6(4Z,7Z,10Z,13Z,16Z,19Z)); PC(22:6(4Z,7Z,10Z,13Z,16Z,19Z)/24:0); PC(22:6(4Z,7Z,10Z,13Z,16Z,19Z)/24:1(15Z)); PC(22:6(4Z,7Z,10Z,13Z,16Z,19Z)/P-16:0); PC(22:6(4Z,7Z,10Z,13Z,16Z,19Z)/P-18:0); PC(22:6(4Z,7Z,10Z,13Z,16Z,19Z)/P-18:1(11Z)); PC(22:6(4Z,7Z,10Z,13Z,16Z,19Z)/P-18:1(9Z)); PC(24:0/14:0); PC(24:0/14:1(9Z)); PC(24:0/15:0); PC(24:0/16:0); PC(24:0/16:1(9Z)); PC(24:0/18:0); PC(24:0/18:1(11Z)); PC(24:0/18:1(9Z)); PC(24:0/18:2(9Z,12Z)); PC(24:0/18:3(6Z,9Z,12Z)); PC(24:0/18:3(9Z,12Z,15Z)); PC(24:0/18:4(6Z,9Z,12Z,15Z)); PC(24:0/20:0); PC(24:0/20:1(11Z)); PC(24:0/20:2(11Z,14Z)); PC(24:0/20:3(5Z,8Z,11Z)); PC(24:0/20:3(8Z,11Z,14Z)); PC(24:0/20:4(5Z,8Z,11Z,14Z)); PC(24:0/20:4(8Z,11Z,14Z,17Z)); PC(24:0/20:5(5Z,8Z,11Z,14Z,17Z)); PC(24:0/22:0); PC(24:0/22:1(13Z)); PC(24:0/22:2(13Z,16Z)); PC(24:0/22:4(7Z,10Z,13Z,16Z)); PC(24:0/22:5(4Z,7Z,10Z,13Z,16Z)); PC(24:0/22:5(7Z,10Z,13Z,16Z,19Z)); PC(24:0/22:6(4Z,7Z,10Z,13Z,16Z,19Z)); PC(24:0/24:0); PC(24:0/24:1(15Z)); PC(24:0/P-16:0); PC(24:0/P-18:0); PC(24:0/P-18:1(11Z)); PC(24:0/P-18:1(9Z)); PC(24:1(15Z)/14:0); PC(24:1(15Z)/14:1(9Z)); PC(24:1(15Z)/15:0); PC(24:1(15Z)/16:0); PC(24:1(15Z)/16:1(9Z)); PC(24:1(15Z)/18:0); PC(24:1(15Z)/18:1(11Z)); PC(24:1(15Z)/18:1(9Z)); PC(24:1(15Z)/18:2(9Z,12Z)); PC(24:1(15Z)/18:3(6Z,9Z,12Z)); PC(24:1(15Z)/18:3(9Z,12Z,15Z)); PC(24:1(15Z)/18:4(6Z,9Z,12Z,15Z)); PC(24:1(15Z)/20:0); PC(24:1(15Z)/20:1(11Z)); PC(24:1(15Z)/20:2(11Z,14Z)); PC(24:1(15Z)/20:3(5Z,8Z,11Z)); PC(24:1(15Z)/20:3(8Z,11Z,14Z)); PC(24:1(15Z)/20:4(5Z,8Z,11Z,14Z)); PC(24:1(15Z)/20:4(8Z,11Z,14Z,17Z)); PC(24:1(15Z)/20:5(5Z,8Z,11Z,14Z,17Z)); PC(24:1(15Z)/22:0); PC(24:1(15Z)/22:1(13Z)); PC(24:1(15Z)/22:2(13Z,16Z)); PC(24:1(15Z)/22:4(7Z,10Z,13Z,16Z)); PC(24:1(15Z)/22:5(4Z,7Z,10Z,13Z,16Z)); PC(24:1(15Z)/22:5(7Z,10Z,13Z,16Z,19Z)); PC(24:1(15Z)/22:6(4Z,7Z,10Z,13Z,16Z,19Z)); PC(24:1(15Z)/24:0); PC(24:1(15Z)/24:1(15Z)); PC(24:1(15Z)/P-16:0); PC(24:1(15Z)/P-18:0); PC(24:1(15Z)/P-18:1(11Z)); PC(24:1(15Z)/P-18:1(9Z)); PE(14:0/14:0); PE(14:0/14:1(9Z)); PE(14:0/15:0); PE(14:0/16:0); PE(14:0/16:1(9Z)); PE(14:0/18:0); PE(14:0/18:1(11Z)); PE(14:0/18:1(9Z)); PE(14:0/18:2(9Z,12Z)); PE(14:0/18:3(6Z,9Z,12Z)); PE(14:0/18:3(9Z,12Z,15Z)); PE(14:0/18:4(6Z,9Z,12Z,15Z)); PE(14:0/20:0); PE(14:0/20:1(11Z)); PE(14:0/20:2(11Z,14Z)); PE(14:0/20:3(5Z,8Z,11Z)); PE(14:0/20:3(8Z,11Z,14Z)); PE(14:0/20:4(5Z,8Z,11Z,14Z)); PE(14:0/20:4(8Z,11Z,14Z,17Z)); PE(14:0/20:5(5Z,8Z,11Z,14Z,17Z)); PE(14:0/22:0); PE(14:0/22:1(13Z)); PE(14:0/22:2(13Z,16Z)); PE(14:0/22:4(7Z,10Z,13Z,16Z)); PE(14:0/22:5(4Z,7Z,10Z,13Z,16Z)); PE(14:0/22:5(7Z,10Z,13Z,16Z,19Z)); PE(14:0/22:6(4Z,7Z,10Z,13Z,16Z,19Z)); PE(14:0/24:0); PE(14:0/24:1(15Z)); PE(14:0/P-16:0); PE(14:0/P-18:0); PE(14:0/P-18:1(11Z)); PE(14:0/P-18:1(9Z)); PE(14:1(9Z)/14:0); PE(14:1(9Z)/14:1(9Z)); PE(14:1(9Z)/15:0); PE(14:1(9Z)/16:0); PE(14:1(9Z)/16:1(9Z)); PE(14:1(9Z)/18:0); PE(14:1(9Z)/18:1(11Z)); PE(14:1(9Z)/18:1(9Z)); PE(14:1(9Z)/18:2(9Z,12Z)); PE(14:1(9Z)/18:3(6Z,9Z,12Z)); PE(14:1(9Z)/18:3(9Z,12Z,15Z)); PE(14:1(9Z)/18:4(6Z,9Z,12Z,15Z)); PE(14:1(9Z)/20:0); PE(14:1(9Z)/20:1(11Z)); PE(14:1(9Z)/20:2(11Z,14Z)); PE(14:1(9Z)/20:3(5Z,8Z,11Z)); PE(14:1(9Z)/20:3(8Z,11Z,14Z)); PE(14:1(9Z)/20:4(5Z,8Z,11Z,14Z)); PE(14:1(9Z)/20:4(8Z,11Z,14Z,17Z)); PE(14:1(9Z)/20:5(5Z,8Z,11Z,14Z,17Z)); PE(14:1(9Z)/22:0); PE(14:1(9Z)/22:1(13Z)); PE(14:1(9Z)/22:2(13Z,16Z)); PE(14:1(9Z)/22:4(7Z,10Z,13Z,16Z)); PE(14:1(9Z)/22:5(4Z,7Z,10Z,13Z,16Z)); PE(14:1(9Z)/22:5(7Z,10Z,13Z,16Z,19Z)); PE(14:1(9Z)/22:6(4Z,7Z,10Z,13Z,16Z,19Z)); PE(14:1(9Z)/24:0); PE(14:1(9Z)/24:1(15Z)); PE(14:1(9Z)/P-16:0); PE(14:1(9Z)/P-18:0); PE(14:1(9Z)/P-18:1(11Z)); PE(14:1(9Z)/P-18:1(9Z)); PE(15:0/14:0); PE(15:0/14:1(9Z)); PE(15:0/15:0); PE(15:0/16:0); PE(15:0/16:1(9Z)); PE(15:0/18:0); PE(15:0/18:1(11Z)); PE(15:0/18:1(9Z)); PE(15:0/18:2(9Z,12Z)); PE(15:0/18:3(6Z,9Z,12Z)); PE(15:0/18:3(9Z,12Z,15Z)); PE(15:0/18:4(6Z,9Z,12Z,15Z)); PE(15:0/20:0); PE(15:0/20:1(11Z)); PE(15:0/20:2(11Z,14Z)); PE(15:0/20:3(5Z,8Z,11Z)); PE(15:0/20:3(8Z,11Z,14Z)); PE(15:0/20:4(5Z,8Z,11Z,14Z)); PE(15:0/20:4(8Z,11Z,14Z,17Z)); PE(15:0/20:5(5Z,8Z,11Z,14Z,17Z)); PE(15:0/22:0); PE(15:0/22:1(13Z)); PE(15:0/22:2(13Z,16Z)); PE(15:0/22:4(7Z,10Z,13Z,16Z)); PE(15:0/22:5(4Z,7Z,10Z,13Z,16Z)); PE(15:0/22:5(7Z,10Z,13Z,16Z,19Z)); PE(15:0/22:6(4Z,7Z,10Z,13Z,16Z,19Z)); PE(15:0/24:0); PE(15:0/24:1(15Z)); PE(15:0/P-16:0); PE(15:0/P-18:0); PE(15:0/P-18:1(11Z)); PE(15:0/P-18:1(9Z)); PE(16:0/14:0); PE(16:0/14:1(9Z)); PE(16:0/15:0); PE(16:0/16:0); PE(16:0/16:1(9Z)); PE(16:0/18:0); PE(16:0/18:1(11Z)); PE(16:0/18:1(9Z)); PE(16:0/18:2(9Z,12Z)); PE(16:0/18:3(6Z,9Z,12Z)); PE(16:0/18:3(9Z,12Z,15Z)); PE(16:0/18:4(6Z,9Z,12Z,15Z)); PE(16:0/20:0); PE(16:0/20:1(11Z)); PE(16:0/20:2(11Z,14Z)); PE(16:0/20:3(5Z,8Z,11Z)); PE(16:0/20:3(8Z,11Z,14Z)); PE(16:0/20:4(5Z,8Z,11Z,14Z)); PE(16:0/20:4(8Z,11Z,14Z,17Z)); PE(16:0/20:5(5Z,8Z,11Z,14Z,17Z)); PE(16:0/22:0); PE(16:0/22:1(13Z)); PE(16:0/22:2(13Z,16Z)); PE(16:0/22:4(7Z,10Z,13Z,16Z)); PE(16:0/22:5(4Z,7Z,10Z,13Z,16Z)); PE(16:0/22:5(7Z,10Z,13Z,16Z,19Z)); PE(16:0/22:6(4Z,7Z,10Z,13Z,16Z,19Z)); PE(16:0/24:0); PE(16:0/24:1(15Z)); PE(16:0/P-16:0); PE(16:0/P-18:0); PE(16:0/P-18:1(11Z)); PE(16:0/P-18:1(9Z)); PE(16:1(9Z)/14:0); PE(16:1(9Z)/14:1(9Z)); PE(16:1(9Z)/15:0); PE(16:1(9Z)/16:0); PE(16:1(9Z)/16:1(9Z)); PE(16:1(9Z)/18:0); PE(16:1(9Z)/18:1(11Z)); PE(16:1(9Z)/18:1(9Z)); PE(16:1(9Z)/18:2(9Z,12Z)); PE(16:1(9Z)/18:3(6Z,9Z,12Z)); PE(16:1(9Z)/18:3(9Z,12Z,15Z)); PE(16:1(9Z)/18:4(6Z,9Z,12Z,15Z)); PE(16:1(9Z)/20:0); PE(16:1(9Z)/20:1(11Z)); PE(16:1(9Z)/20:2(11Z,14Z)); PE(16:1(9Z)/20:3(5Z,8Z,11Z)); PE(16:1(9Z)/20:3(8Z,11Z,14Z)); PE(16:1(9Z)/20:4(5Z,8Z,11Z,14Z)); PE(16:1(9Z)/20:4(8Z,11Z,14Z,17Z)); PE(16:1(9Z)/20:5(5Z,8Z,11Z,14Z,17Z)); PE(16:1(9Z)/22:0); PE(16:1(9Z)/22:1(13Z)); PE(16:1(9Z)/22:2(13Z,16Z)); PE(16:1(9Z)/22:4(7Z,10Z,13Z,16Z)); PE(16:1(9Z)/22:5(4Z,7Z,10Z,13Z,16Z)); PE(16:1(9Z)/22:5(7Z,10Z,13Z,16Z,19Z)); PE(16:1(9Z)/22:6(4Z,7Z,10Z,13Z,16Z,19Z)); PE(16:1(9Z)/24:0); PE(16:1(9Z)/24:1(15Z)); PE(16:1(9Z)/P-16:0); PE(16:1(9Z)/P-18:0); PE(16:1(9Z)/P-18:1(11Z)); PE(16:1(9Z)/P-18:1(9Z)); PE(18:0/14:0); PE(18:0/14:1(9Z)); PE(18:0/15:0); PE(18:0/16:0); PE(18:0/16:1(9Z)); PE(18:0/18:0); PE(18:0/18:1(11Z)); PE(18:0/18:1(9Z)); PE(18:0/18:2(9Z,12Z)); PE(18:0/18:3(6Z,9Z,12Z)); PE(18:0/18:3(9Z,12Z,15Z)); PE(18:0/18:4(6Z,9Z,12Z,15Z)); PE(18:0/20:0); PE(18:0/20:1(11Z)); PE(18:0/20:2(11Z,14Z)); PE(18:0/20:3(5Z,8Z,11Z)); PE(18:0/20:3(8Z,11Z,14Z)); PE(18:0/20:4(5Z,8Z,11Z,14Z)); PE(18:0/20:4(8Z,11Z,14Z,17Z)); PE(18:0/20:5(5Z,8Z,11Z,14Z,17Z)); PE(18:0/22:0); PE(18:0/22:1(13Z)); PE(18:0/22:2(13Z,16Z)); PE(18:0/22:4(7Z,10Z,13Z,16Z)); PE(18:0/22:5(4Z,7Z,10Z,13Z,16Z)); PE(18:0/22:5(7Z,10Z,13Z,16Z,19Z)); PE(18:0/22:6(4Z,7Z,10Z,13Z,16Z,19Z)); PE(18:0/24:0); PE(18:0/24:1(15Z)); PE(18:0/P-16:0); PE(18:0/P-18:0); PE(18:0/P-18:1(11Z)); PE(18:0/P-18:1(9Z)); PE(18:1(11Z)/14:0); PE(18:1(11Z)/14:1(9Z)); PE(18:1(11Z)/15:0); PE(18:1(11Z)/16:0); PE(18:1(11Z)/16:1(9Z)); PE(18:1(11Z)/18:0); PE(18:1(11Z)/18:1(11Z)); PE(18:1(11Z)/18:1(9Z)); PE(18:1(11Z)/18:2(9Z,12Z)); PE(18:1(11Z)/18:3(6Z,9Z,12Z)); PE(18:1(11Z)/18:3(9Z,12Z,15Z)); PE(18:1(11Z)/18:4(6Z,9Z,12Z,15Z)); PE(18:1(11Z)/20:0); PE(18:1(11Z)/20:1(11Z)); PE(18:1(11Z)/20:2(11Z,14Z)); PE(18:1(11Z)/20:3(5Z,8Z,11Z)); PE(18:1(11Z)/20:3(8Z,11Z,14Z)); PE(18:1(11Z)/20:4(5Z,8Z,11Z,14Z)); PE(18:1(11Z)/20:4(8Z,11Z,14Z,17Z)); PE(18:1(11Z)/20:5(5Z,8Z,11Z,14Z,17Z)); PE(18:1(11Z)/22:0); PE(18:1(11Z)/22:1(13Z)); PE(18:1(11Z)/22:2(13Z,16Z)); PE(18:1(11Z)/22:4(7Z,10Z,13Z,16Z)); PE(18:1(11Z)/22:5(4Z,7Z,10Z,13Z,16Z)); PE(18:1(11Z)/22:5(7Z,10Z,13Z,16Z,19Z)); PE(18:1(11Z)/22:6(4Z,7Z,10Z,13Z,16Z,19Z)); PE(18:1(11Z)/24:0); PE(18:1(11Z)/24:1(15Z)); PE(18:1(11Z)/P-16:0); PE(18:1(11Z)/P-18:0); PE(18:1(11Z)/P-18:1(11Z)); PE(18:1(11Z)/P-18:1(9Z)); PE(18:1(9Z)/14:0); PE(18:1(9Z)/14:1(9Z)); PE(18:1(9Z)/15:0); PE(18:1(9Z)/16:0); PE(18:1(9Z)/16:1(9Z)); PE(18:1(9Z)/18:0); PE(18:1(9Z)/18:1(11Z)); PE(18:1(9Z)/18:1(9Z)); PE(18:1(9Z)/18:2(9Z,12Z)); PE(18:1(9Z)/18:3(6Z,9Z,12Z)); PE(18:1(9Z)/18:3(9Z,12Z,15Z)); PE(18:1(9Z)/18:4(6Z,9Z,12Z,15Z)); PE(18:1(9Z)/20:0); PE(18:1(9Z)/20:1(11Z)); PE(18:1(9Z)/20:2(11Z,14Z)); PE(18:1(9Z)/20:3(5Z,8Z,11Z)); PE(18:1(9Z)/20:3(8Z,11Z,14Z)); PE(18:1(9Z)/20:4(5Z,8Z,11Z,14Z)); PE(18:1(9Z)/20:4(8Z,11Z,14Z,17Z)); PE(18:1(9Z)/20:5(5Z,8Z,11Z,14Z,17Z)); PE(18:1(9Z)/22:0); PE(18:1(9Z)/22:1(13Z)); PE(18:1(9Z)/22:2(13Z,16Z)); PE(18:1(9Z)/22:4(7Z,10Z,13Z,16Z)); PE(18:1(9Z)/22:5(4Z,7Z,10Z,13Z,16Z)); PE(18:1(9Z)/22:5(7Z,10Z,13Z,16Z,19Z)); PE(18:1(9Z)/22:6(4Z,7Z,10Z,13Z,16Z,19Z)); PE(18:1(9Z)/24:0); PE(18:1(9Z)/24:1(15Z)); PE(18:1(9Z)/P-16:0); PE(18:1(9Z)/P-18:0); PE(18:1(9Z)/P-18:1(11Z)); PE(18:1(9Z)/P-18:1(9Z)); PE(18:2(9Z,12Z)/14:0); PE(18:2(9Z,12Z)/14:1(9Z)); PE(18:2(9Z,12Z)/15:0); PE(18:2(9Z,12Z)/16:0); PE(18:2(9Z,12Z)/16:1(9Z)); PE(18:2(9Z,12Z)/18:0); PE(18:2(9Z,12Z)/18:1(11Z)); PE(18:2(9Z,12Z)/18:1(9Z)); PE(18:2(9Z,12Z)/18:2(9Z,12Z)); PE(18:2(9Z,12Z)/18:3(6Z,9Z,12Z)); PE(18:2(9Z,12Z)/18:3(9Z,12Z,15Z)); PE(18:2(9Z,12Z)/18:4(6Z,9Z,12Z,15Z)); PE(18:2(9Z,12Z)/20:0); PE(18:2(9Z,12Z)/20:1(11Z)); PE(18:2(9Z,12Z)/20:2(11Z,14Z)); PE(18:2(9Z,12Z)/20:3(5Z,8Z,11Z)); PE(18:2(9Z,12Z)/20:3(8Z,11Z,14Z)); PE(18:2(9Z,12Z)/20:4(5Z,8Z,11Z,14Z)); PE(18:2(9Z,12Z)/20:4(8Z,11Z,14Z,17Z)); PE(18:2(9Z,12Z)/20:5(5Z,8Z,11Z,14Z,17Z)); PE(18:2(9Z,12Z)/22:0); PE(18:2(9Z,12Z)/22:1(13Z)); PE(18:2(9Z,12Z)/22:2(13Z,16Z)); PE(18:2(9Z,12Z)/22:4(7Z,10Z,13Z,16Z)); PE(18:2(9Z,12Z)/22:5(4Z,7Z,10Z,13Z,16Z)); PE(18:2(9Z,12Z)/22:5(7Z,10Z,13Z,16Z,19Z)); PE(18:2(9Z,12Z)/22:6(4Z,7Z,10Z,13Z,16Z,19Z)); PE(18:2(9Z,12Z)/24:0); PE(18:2(9Z,12Z)/24:1(15Z)); PE(18:2(9Z,12Z)/P-16:0); PE(18:2(9Z,12Z)/P-18:0); PE(18:2(9Z,12Z)/P-18:1(11Z)); PE(18:2(9Z,12Z)/P-18:1(9Z)); PE(18:3(6Z,9Z,12Z)/14:0); PE(18:3(6Z,9Z,12Z)/14:1(9Z)); PE(18:3(6Z,9Z,12Z)/15:0); PE(18:3(6Z,9Z,12Z)/16:0); PE(18:3(6Z,9Z,12Z)/16:1(9Z)); PE(18:3(6Z,9Z,12Z)/18:0); PE(18:3(6Z,9Z,12Z)/18:1(11Z)); PE(18:3(6Z,9Z,12Z)/18:1(9Z)); PE(18:3(6Z,9Z,12Z)/18:2(9Z,12Z)); PE(18:3(6Z,9Z,12Z)/18:3(6Z,9Z,12Z)); PE(18:3(6Z,9Z,12Z)/18:3(9Z,12Z,15Z)); PE(18:3(6Z,9Z,12Z)/18:4(6Z,9Z,12Z,15Z)); PE(18:3(6Z,9Z,12Z)/20:0); PE(18:3(6Z,9Z,12Z)/20:1(11Z)); PE(18:3(6Z,9Z,12Z)/20:2(11Z,14Z)); PE(18:3(6Z,9Z,12Z)/20:3(5Z,8Z,11Z)); PE(18:3(6Z,9Z,12Z)/20:3(8Z,11Z,14Z)); PE(18:3(6Z,9Z,12Z)/20:4(5Z,8Z,11Z,14Z)); PE(18:3(6Z,9Z,12Z)/20:4(8Z,11Z,14Z,17Z)); PE(18:3(6Z,9Z,12Z)/20:5(5Z,8Z,11Z,14Z,17Z)); PE(18:3(6Z,9Z,12Z)/22:0); PE(18:3(6Z,9Z,12Z)/22:1(13Z)); PE(18:3(6Z,9Z,12Z)/22:2(13Z,16Z)); PE(18:3(6Z,9Z,12Z)/22:4(7Z,10Z,13Z,16Z)); PE(18:3(6Z,9Z,12Z)/22:5(4Z,7Z,10Z,13Z,16Z)); PE(18:3(6Z,9Z,12Z)/22:5(7Z,10Z,13Z,16Z,19Z)); PE(18:3(6Z,9Z,12Z)/22:6(4Z,7Z,10Z,13Z,16Z,19Z)); PE(18:3(6Z,9Z,12Z)/24:0); PE(18:3(6Z,9Z,12Z)/24:1(15Z)); PE(18:3(6Z,9Z,12Z)/P-16:0); PE(18:3(6Z,9Z,12Z)/P-18:0); PE(18:3(6Z,9Z,12Z)/P-18:1(11Z)); PE(18:3(6Z,9Z,12Z)/P-18:1(9Z)); PE(18:3(9Z,12Z,15Z)/14:0); PE(18:3(9Z,12Z,15Z)/14:1(9Z)); PE(18:3(9Z,12Z,15Z)/15:0); PE(18:3(9Z,12Z,15Z)/16:0); PE(18:3(9Z,12Z,15Z)/16:1(9Z)); PE(18:3(9Z,12Z,15Z)/18:0); PE(18:3(9Z,12Z,15Z)/18:1(11Z)); PE(18:3(9Z,12Z,15Z)/18:1(9Z)); PE(18:3(9Z,12Z,15Z)/18:2(9Z,12Z)); PE(18:3(9Z,12Z,15Z)/18:3(6Z,9Z,12Z)); PE(18:3(9Z,12Z,15Z)/18:3(9Z,12Z,15Z)); PE(18:3(9Z,12Z,15Z)/18:4(6Z,9Z,12Z,15Z)); PE(18:3(9Z,12Z,15Z)/20:0); PE(18:3(9Z,12Z,15Z)/20:1(11Z)); PE(18:3(9Z,12Z,15Z)/20:2(11Z,14Z)); PE(18:3(9Z,12Z,15Z)/20:3(5Z,8Z,11Z)); PE(18:3(9Z,12Z,15Z)/20:3(8Z,11Z,14Z)); PE(18:3(9Z,12Z,15Z)/20:4(5Z,8Z,11Z,14Z)); PE(18:3(9Z,12Z,15Z)/20:4(8Z,11Z,14Z,17Z)); PE(18:3(9Z,12Z,15Z)/20:5(5Z,8Z,11Z,14Z,17Z)); PE(18:3(9Z,12Z,15Z)/22:0); PE(18:3(9Z,12Z,15Z)/22:1(13Z)); PE(18:3(9Z,12Z,15Z)/22:2(13Z,16Z)); PE(18:3(9Z,12Z,15Z)/22:4(7Z,10Z,13Z,16Z)); PE(18:3(9Z,12Z,15Z)/22:5(4Z,7Z,10Z,13Z,16Z)); PE(18:3(9Z,12Z,15Z)/22:5(7Z,10Z,13Z,16Z,19Z)); PE(18:3(9Z,12Z,15Z)/22:6(4Z,7Z,10Z,13Z,16Z,19Z)); PE(18:3(9Z,12Z,15Z)/24:0); PE(18:3(9Z,12Z,15Z)/24:1(15Z)); PE(18:3(9Z,12Z,15Z)/P-16:0); PE(18:3(9Z,12Z,15Z)/P-18:0); PE(18:3(9Z,12Z,15Z)/P-18:1(11Z)); PE(18:3(9Z,12Z,15Z)/P-18:1(9Z)); PE(18:4(6Z,9Z,12Z,15Z)/14:0); PE(18:4(6Z,9Z,12Z,15Z)/14:1(9Z)); PE(18:4(6Z,9Z,12Z,15Z)/15:0); PE(18:4(6Z,9Z,12Z,15Z)/16:0); PE(18:4(6Z,9Z,12Z,15Z)/16:1(9Z)); PE(18:4(6Z,9Z,12Z,15Z)/18:0); PE(18:4(6Z,9Z,12Z,15Z)/18:1(11Z)); PE(18:4(6Z,9Z,12Z,15Z)/18:1(9Z)); PE(18:4(6Z,9Z,12Z,15Z)/18:2(9Z,12Z)); PE(18:4(6Z,9Z,12Z,15Z)/18:3(6Z,9Z,12Z)); PE(18:4(6Z,9Z,12Z,15Z)/18:3(9Z,12Z,15Z)); PE(18:4(6Z,9Z,12Z,15Z)/18:4(6Z,9Z,12Z,15Z)); PE(18:4(6Z,9Z,12Z,15Z)/20:0); PE(18:4(6Z,9Z,12Z,15Z)/20:1(11Z)); PE(18:4(6Z,9Z,12Z,15Z)/20:2(11Z,14Z)); PE(18:4(6Z,9Z,12Z,15Z)/20:3(5Z,8Z,11Z)); PE(18:4(6Z,9Z,12Z,15Z)/20:3(8Z,11Z,14Z)); PE(18:4(6Z,9Z,12Z,15Z)/20:4(5Z,8Z,11Z,14Z)); PE(18:4(6Z,9Z,12Z,15Z)/20:4(8Z,11Z,14Z,17Z)); PE(18:4(6Z,9Z,12Z,15Z)/20:5(5Z,8Z,11Z,14Z,17Z)); PE(18:4(6Z,9Z,12Z,15Z)/22:0); PE(18:4(6Z,9Z,12Z,15Z)/22:1(13Z)); PE(18:4(6Z,9Z,12Z,15Z)/22:2(13Z,16Z)); PE(18:4(6Z,9Z,12Z,15Z)/22:4(7Z,10Z,13Z,16Z)); PE(18:4(6Z,9Z,12Z,15Z)/22:5(4Z,7Z,10Z,13Z,16Z)); PE(18:4(6Z,9Z,12Z,15Z)/22:5(7Z,10Z,13Z,16Z,19Z)); PE(18:4(6Z,9Z,12Z,15Z)/22:6(4Z,7Z,10Z,13Z,16Z,19Z)); PE(18:4(6Z,9Z,12Z,15Z)/24:0); PE(18:4(6Z,9Z,12Z,15Z)/24:1(15Z)); PE(18:4(6Z,9Z,12Z,15Z)/P-16:0); PE(18:4(6Z,9Z,12Z,15Z)/P-18:0); PE(18:4(6Z,9Z,12Z,15Z)/P-18:1(11Z)); PE(18:4(6Z,9Z,12Z,15Z)/P-18:1(9Z)); PE(20:0/14:0); PE(20:0/14:1(9Z)); PE(20:0/15:0); PE(20:0/16:0); PE(20:0/16:1(9Z)); PE(20:0/18:0); PE(20:0/18:1(11Z)); PE(20:0/18:1(9Z)); PE(20:0/18:2(9Z,12Z)); PE(20:0/18:3(6Z,9Z,12Z)); PE(20:0/18:3(9Z,12Z,15Z)); PE(20:0/18:4(6Z,9Z,12Z,15Z)); PE(20:0/20:0); PE(20:0/20:1(11Z)); PE(20:0/20:2(11Z,14Z)); PE(20:0/20:3(5Z,8Z,11Z)); PE(20:0/20:3(8Z,11Z,14Z)); PE(20:0/20:4(5Z,8Z,11Z,14Z)); PE(20:0/20:4(8Z,11Z,14Z,17Z)); PE(20:0/20:5(5Z,8Z,11Z,14Z,17Z)); PE(20:0/22:0); PE(20:0/22:1(13Z)); PE(20:0/22:2(13Z,16Z)); PE(20:0/22:4(7Z,10Z,13Z,16Z)); PE(20:0/22:5(4Z,7Z,10Z,13Z,16Z)); PE(20:0/22:5(7Z,10Z,13Z,16Z,19Z)); PE(20:0/22:6(4Z,7Z,10Z,13Z,16Z,19Z)); PE(20:0/24:0); PE(20:0/24:1(15Z)); PE(20:0/P-16:0); PE(20:0/P-18:0); PE(20:0/P-18:1(11Z)); PE(20:0/P-18:1(9Z)); PE(20:1(11Z)/14:0); PE(20:1(11Z)/14:1(9Z)); PE(20:1(11Z)/15:0); PE(20:1(11Z)/16:0); PE(20:1(11Z)/16:1(9Z)); PE(20:1(11Z)/18:0); PE(20:1(11Z)/18:1(11Z)); PE(20:1(11Z)/18:1(9Z)); PE(20:1(11Z)/18:2(9Z,12Z)); PE(20:1(11Z)/18:3(6Z,9Z,12Z)); PE(20:1(11Z)/18:3(9Z,12Z,15Z)); PE(20:1(11Z)/18:4(6Z,9Z,12Z,15Z)); PE(20:1(11Z)/20:0); PE(20:1(11Z)/20:1(11Z)); PE(20:1(11Z)/20:2(11Z,14Z)); PE(20:1(11Z)/20:3(5Z,8Z,11Z)); PE(20:1(11Z)/20:3(8Z,11Z,14Z)); PE(20:1(11Z)/20:4(5Z,8Z,11Z,14Z)); PE(20:1(11Z)/20:4(8Z,11Z,14Z,17Z)); PE(20:1(11Z)/20:5(5Z,8Z,11Z,14Z,17Z)); PE(20:1(11Z)/22:0); PE(20:1(11Z)/22:1(13Z)); PE(20:1(11Z)/22:2(13Z,16Z)); PE(20:1(11Z)/22:4(7Z,10Z,13Z,16Z)); PE(20:1(11Z)/22:5(4Z,7Z,10Z,13Z,16Z)); PE(20:1(11Z)/22:5(7Z,10Z,13Z,16Z,19Z)); PE(20:1(11Z)/22:6(4Z,7Z,10Z,13Z,16Z,19Z)); PE(20:1(11Z)/24:0); PE(20:1(11Z)/24:1(15Z)); PE(20:1(11Z)/P-16:0); PE(20:1(11Z)/P-18:0); PE(20:1(11Z)/P-18:1(11Z)); PE(20:1(11Z)/P-18:1(9Z)); PE(20:2(11Z,14Z)/14:0); PE(20:2(11Z,14Z)/14:1(9Z)); PE(20:2(11Z,14Z)/15:0); PE(20:2(11Z,14Z)/16:0); PE(20:2(11Z,14Z)/16:1(9Z)); PE(20:2(11Z,14Z)/18:0); PE(20:2(11Z,14Z)/18:1(11Z)); PE(20:2(11Z,14Z)/18:1(9Z)); PE(20:2(11Z,14Z)/18:2(9Z,12Z)); PE(20:2(11Z,14Z)/18:3(6Z,9Z,12Z)); PE(20:2(11Z,14Z)/18:3(9Z,12Z,15Z)); PE(20:2(11Z,14Z)/18:4(6Z,9Z,12Z,15Z)); PE(20:2(11Z,14Z)/20:0); PE(20:2(11Z,14Z)/20:1(11Z)); PE(20:2(11Z,14Z)/20:2(11Z,14Z)); PE(20:2(11Z,14Z)/20:3(5Z,8Z,11Z)); PE(20:2(11Z,14Z)/20:3(8Z,11Z,14Z)); PE(20:2(11Z,14Z)/20:4(5Z,8Z,11Z,14Z)); PE(20:2(11Z,14Z)/20:4(8Z,11Z,14Z,17Z)); PE(20:2(11Z,14Z)/20:5(5Z,8Z,11Z,14Z,17Z)); PE(20:2(11Z,14Z)/22:0); PE(20:2(11Z,14Z)/22:1(13Z)); PE(20:2(11Z,14Z)/22:2(13Z,16Z)); PE(20:2(11Z,14Z)/22:4(7Z,10Z,13Z,16Z)); PE(20:2(11Z,14Z)/22:5(4Z,7Z,10Z,13Z,16Z)); PE(20:2(11Z,14Z)/22:5(7Z,10Z,13Z,16Z,19Z)); PE(20:2(11Z,14Z)/22:6(4Z,7Z,10Z,13Z,16Z,19Z)); PE(20:2(11Z,14Z)/24:0); PE(20:2(11Z,14Z)/24:1(15Z)); PE(20:2(11Z,14Z)/P-16:0); PE(20:2(11Z,14Z)/P-18:0); PE(20:2(11Z,14Z)/P-18:1(11Z)); PE(20:2(11Z,14Z)/P-18:1(9Z)); PE(20:3(5Z,8Z,11Z)/14:0); PE(20:3(5Z,8Z,11Z)/14:1(9Z)); PE(20:3(5Z,8Z,11Z)/15:0); PE(20:3(5Z,8Z,11Z)/16:0); PE(20:3(5Z,8Z,11Z)/16:1(9Z)); PE(20:3(5Z,8Z,11Z)/18:0); PE(20:3(5Z,8Z,11Z)/18:1(11Z)); PE(20:3(5Z,8Z,11Z)/18:1(9Z)); PE(20:3(5Z,8Z,11Z)/18:2(9Z,12Z)); PE(20:3(5Z,8Z,11Z)/18:3(6Z,9Z,12Z)); PE(20:3(5Z,8Z,11Z)/18:3(9Z,12Z,15Z)); PE(20:3(5Z,8Z,11Z)/18:4(6Z,9Z,12Z,15Z)); PE(20:3(5Z,8Z,11Z)/20:0); PE(20:3(5Z,8Z,11Z)/20:1(11Z)); PE(20:3(5Z,8Z,11Z)/20:2(11Z,14Z)); PE(20:3(5Z,8Z,11Z)/20:3(5Z,8Z,11Z)); PE(20:3(5Z,8Z,11Z)/20:3(8Z,11Z,14Z)); PE(20:3(5Z,8Z,11Z)/20:4(5Z,8Z,11Z,14Z)); PE(20:3(5Z,8Z,11Z)/20:4(8Z,11Z,14Z,17Z)); PE(20:3(5Z,8Z,11Z)/20:5(5Z,8Z,11Z,14Z,17Z)); PE(20:3(5Z,8Z,11Z)/22:0); PE(20:3(5Z,8Z,11Z)/22:1(13Z)); PE(20:3(5Z,8Z,11Z)/22:2(13Z,16Z)); PE(20:3(5Z,8Z,11Z)/22:4(7Z,10Z,13Z,16Z)); PE(20:3(5Z,8Z,11Z)/22:5(4Z,7Z,10Z,13Z,16Z)); PE(20:3(5Z,8Z,11Z)/22:5(7Z,10Z,13Z,16Z,19Z)); PE(20:3(5Z,8Z,11Z)/22:6(4Z,7Z,10Z,13Z,16Z,19Z)); PE(20:3(5Z,8Z,11Z)/24:0); PE(20:3(5Z,8Z,11Z)/24:1(15Z)); PE(20:3(5Z,8Z,11Z)/P-16:0); PE(20:3(5Z,8Z,11Z)/P-18:0); PE(20:3(5Z,8Z,11Z)/P-18:1(11Z)); PE(20:3(5Z,8Z,11Z)/P-18:1(9Z)); PE(20:3(8Z,11Z,14Z)/14:0); PE(20:3(8Z,11Z,14Z)/14:1(9Z)); PE(20:3(8Z,11Z,14Z)/15:0); PE(20:3(8Z,11Z,14Z)/16:0); PE(20:3(8Z,11Z,14Z)/16:1(9Z)); PE(20:3(8Z,11Z,14Z)/18:0); PE(20:3(8Z,11Z,14Z)/18:1(11Z)); PE(20:3(8Z,11Z,14Z)/18:1(9Z)); PE(20:3(8Z,11Z,14Z)/18:2(9Z,12Z)); PE(20:3(8Z,11Z,14Z)/18:3(6Z,9Z,12Z)); PE(20:3(8Z,11Z,14Z)/18:3(9Z,12Z,15Z)); PE(20:3(8Z,11Z,14Z)/18:4(6Z,9Z,12Z,15Z)); PE(20:3(8Z,11Z,14Z)/20:0); PE(20:3(8Z,11Z,14Z)/20:1(11Z)); PE(20:3(8Z,11Z,14Z)/20:2(11Z,14Z)); PE(20:3(8Z,11Z,14Z)/20:3(5Z,8Z,11Z)); PE(20:3(8Z,11Z,14Z)/20:3(8Z,11Z,14Z)); PE(20:3(8Z,11Z,14Z)/20:4(5Z,8Z,11Z,14Z)); PE(20:3(8Z,11Z,14Z)/20:4(8Z,11Z,14Z,17Z)); PE(20:3(8Z,11Z,14Z)/20:5(5Z,8Z,11Z,14Z,17Z)); PE(20:3(8Z,11Z,14Z)/22:0); PE(20:3(8Z,11Z,14Z)/22:1(13Z)); PE(20:3(8Z,11Z,14Z)/22:2(13Z,16Z)); PE(20:3(8Z,11Z,14Z)/22:4(7Z,10Z,13Z,16Z)); PE(20:3(8Z,11Z,14Z)/22:5(4Z,7Z,10Z,13Z,16Z)); PE(20:3(8Z,11Z,14Z)/22:5(7Z,10Z,13Z,16Z,19Z)); PE(20:3(8Z,11Z,14Z)/22:6(4Z,7Z,10Z,13Z,16Z,19Z)); PE(20:3(8Z,11Z,14Z)/24:0); PE(20:3(8Z,11Z,14Z)/24:1(15Z)); PE(20:3(8Z,11Z,14Z)/P-16:0); PE(20:3(8Z,11Z,14Z)/P-18:0)

Protein: Group XIIB secretory phospholipase A2-like protein (gene PLA2G12B, UniProt Q9BX93, HMDBP00062); also called GXIIB, GXIII sPLA2-like, Group XIII secretory phospholipase A2-like protein, sPLA2-GXIIB (part 2 of 10)